One subsystem of filtered-Reactions.tbl (DriesClose/Validation-PaRMMoSaHN), a genome-scale metabolic model of an organism or community that the file does not name: 12 reactions and 4 genes.

- NADP + 5-10-Methylenetetrahydrofolate <=> NADPH + 5-10-Methenyltetrahydrofolate in the cytosol. 5,10-methylenetetrahydrofolate:NADP+ oxidoreductase (EC 1.5.1.5), encoded by KDHFCO_08795.
- H2O + 5-10-Methenyltetrahydrofolate <=> H+ + 10-Formyltetrahydrofolate in the cytosol. 5,10-Methenyltetrahydrofolate 5-hydrolase(decyclizing) (EC 3.5.4.9), encoded by KDHFCO_08795.
- 5-10-Methylenetetrahydrofolate + dUMP => Dihydrofolate + dTMP in the cytosol. 5,10-Methylenetetrahydrofolate:dUMP C-methyltransferase (EC 2.1.1.45), encoded by KDHFCO_05035.
- 5-10-Methylenetetrahydrofolate + dUMP + FMNH2 <=> H+ + FMN + Tetrahydrofolate + dTMP in the cytosol. TMDSf (EC 2.1.1.45), encoded by KDHFCO_05035.
- NAD + Tetrahydrofolate <=> H+ + NADH + Dihydrofolate in the cytosol. 5,6,7,8-Tetrahydrofolate:NAD+ oxidoreductase (EC 1.5.1.3, 1.5.1.4), encoded by KDHFCO_07035.
- NADP + Tetrahydrofolate <=> H+ + NADPH + Dihydrofolate in the cytosol. 5,6,7,8-Tetrahydrofolate:NADP+ oxidoreductase (EC 1.5.1.3, 1.5.1.4), encoded by KDHFCO_07035.
- NAD + Dihydrofolate <=> H+ + NADH + Folate in the cytosol. Dihydrofolate:NAD+ oxidoreductase (EC 1.5.1.3, 1.5.1.4), encoded by KDHFCO_07035.
- H+ + NADPH + Folate => NADP + Dihydrofolate in the cytosol. Dihydrofolate:NADP+ oxidoreductase (EC 1.5.1.3, 1.5.1.4), encoded by KDHFCO_07035.
- 2 H+ + 2 NADPH + Folate => 2 NADP + Tetrahydrofolate in the cytosol. 5,6,7,8-tetrahydrofolate:NADP+ oxidoreductase (EC 1.5.1.3, 1.5.1.4), encoded by KDHFCO_07035.
- H2O + Glycine + 5-10-Methylenetetrahydrofolate <=> L-Serine + Tetrahydrofolate in the cytosol. 5,10-Methylenetetrahydrofolate:glycine hydroxymethyltransferase (EC 2.1.2.1), encoded by KDHFCO_02995.
- L-Serine + H4MPT => H2O + Glycine + 5,10-Methylenetetrahydromethanopterin in the cytosol. 5,10-methylenetetrahydromethanopterin:glycine hydroxymethyltransferase (EC 2.1.2.1), encoded by KDHFCO_02995. Closed in the default model.
- 2 H+ + 2 NADH + Folate => 2 NAD + Tetrahydrofolate in the cytosol. 5,6,7,8-Tetrahydrofolate:NAD+ oxidoreductase (EC 1.5.1.3, 1.5.1.4), encoded by KDHFCO_07035.

Subsystem: N10-formyl-tetrahydrofolate biosynthesis